# Biosynthesis of nucleotide sugars - Botrimarina mediterranea
KEGG pathway bmei01250
Organism: Botrimarina mediterranea (Prokaryotes > Bacteria > Planctomycetota > Botrimarina)
Projected from a reference pathway through KEGG orthologs, so not all of it need apply to this organism.
Class: Pathway map

## CMP-KDO biosynthesis, ribulose-5P => CMP-KDO (module M00063, complete in this genome)
Step 1: D-Ribulose 5-phosphate => D-Arabinose 5-phosphate. D-Arabinose 5-phosphate <=> D-Ribulose 5-phosphate (R01530, EC 5.3.1.13). Catalysed by arabinose-5-phosphate isomerase: kpsF (Spa11_03500).
Step 2: D-Arabinose 5-phosphate => 3-Deoxy-D-manno-octulosonate 8-phosphate. 3-Deoxy-D-manno-octulosonate 8-phosphate + Orthophosphate <=> Phosphoenolpyruvate + D-Arabinose 5-phosphate + H2O (R03254, EC 2.5.1.55). Catalysed by 2-dehydro-3-deoxyphosphooctonate aldolase (KDO 8-P synthase): kdsA (Spa11_35020).
Step 3: 3-Deoxy-D-manno-octulosonate 8-phosphate => 3-Deoxy-D-manno-octulosonate. 3-Deoxy-D-manno-octulosonate 8-phosphate + H2O <=> 3-Deoxy-D-manno-octulosonate + Orthophosphate (R03350, EC 3.1.3.45). Catalysed by 3-deoxy-D-manno-octulosonate 8-phosphate phosphatase (KDO 8-P phosphatase): kdsC (Spa11_03510).
Step 4: 3-Deoxy-D-manno-octulosonate => CMP-3-deoxy-D-manno-octulosonate. CTP + 3-Deoxy-D-manno-octulosonate <=> Diphosphate + CMP-3-deoxy-D-manno-octulosonate (R03351, EC 2.7.7.38). Catalysed by 3-deoxy-manno-octulosonate cytidylyltransferase (CMP-KDO synthetase): kpsU (Spa11_30200).

## GDP-Man biosynthesis, Fru-6P => GDP-Man (module M01000, complete in this genome)
Step 1: D-Fructose 6-phosphate <=> D-Mannose 6-phosphate. D-Mannose 6-phosphate <=> D-Fructose 6-phosphate (R00772, EC 5.3.1.8). Catalysed by mannose-6-phosphate isomerase: gmuF (Spa11_31430).
Step 2: D-Mannose 6-phosphate <=> D-Mannose 1-phosphate (R01818, EC 5.4.2.8). Catalysed by phosphomannomutase: glmM (Spa11_12130).
Step 3: D-Mannose 1-phosphate => GDP-mannose. GTP + D-Mannose 1-phosphate <=> Diphosphate + GDP-mannose (R00885, EC 2.7.7.13). Catalysed by mannose-1-phosphate guanylyltransferase: manC (Spa11_32490).

## UDP-Gal biosynthesis, Gal => UDP-Gal (module M00554, complete in this genome)
Step 1: alpha-D-Galactose => alpha-D-Galactose 1-phosphate. ATP + alpha-D-Galactose <=> ADP + alpha-D-Galactose 1-phosphate (R01092, EC 2.7.1.6). Catalysed by galactokinase: galK (Spa11_24030).
Step 2: alpha-D-Galactose 1-phosphate => UDP-alpha-D-galactose. UDP-glucose + alpha-D-Galactose 1-phosphate <=> D-Glucose 1-phosphate + UDP-alpha-D-galactose (R00955, EC 2.7.7.12). Catalysed by UDPglucose--hexose-1-phosphate uridylyltransferase: Spa11_42290.

## GDP-L-Fuc biosynthesis, GDP-Man => GDP-L-Fuc (module M01016, complete in this genome)
Step 1: GDP-mannose => GDP-4-dehydro-6-deoxy-D-mannose. GDP-mannose <=> GDP-4-dehydro-6-deoxy-D-mannose + H2O (R00888, EC 4.2.1.47). Catalysed by GDPmannose 4,6-dehydratase: gmd (Spa11_45130).
Step 2: GDP-4-dehydro-6-deoxy-D-mannose => GDP-L-fucose. GDP-L-fucose + NADP+ <=> GDP-4-dehydro-6-deoxy-D-mannose + NADPH + H+ (R05692, EC 1.1.1.271). Catalysed by GDP-L-fucose synthase: fcl (Spa11_45140).

## UDP-L-FucNAc biosynthesis, UDP-GlcNAc => UDP-L-FucNAc (module M00923, partly present)
Step 1: UDP-N-acetyl-alpha-D-glucosamine => UDP-2-acetamido-2,6-dideoxy-beta-L-arabino-hexos-4-ulose. Reaction R09697. No gene is listed for this step.
Step 2: UDP-2-acetamido-2,6-dideoxy-beta-L-arabino-hexos-4-ulose <=> UDP-2-acetamido-2,6-dideoxy-beta-L-lyxo-4-hexulose (R12553, EC 1.1.1.367). Catalysed by UDP-2-acetamido-2,6-beta-L-arabino-hexul-4-ose reductase: Spa11_33920.
Step 3: UDP-2-acetamido-2,6-dideoxy-beta-L-lyxo-4-hexulose => UDP-2-acetamido-2,6-dideoxy-beta-L-talose. UDP-2-acetamido-2,6-dideoxy-beta-L-lyxo-4-hexulose + NADPH + H+ <=> UDP-2-acetamido-2,6-dideoxy-beta-L-talose + NADP+ (R12552, EC 1.1.1.367). Catalysed by UDP-2-acetamido-2,6-beta-L-arabino-hexul-4-ose reductase: Spa11_33920.
Step 4: UDP-2-acetamido-2,6-dideoxy-beta-L-talose <=> UDP-N-acetyl-beta-L-fucosamine (R10676, EC 5.1.3.28). Catalysed by UDP-N-acetyl-L-fucosamine synthase: wbpI (Spa11_33930).

## UDP-GalNAcA biosynthesis, UDP-GlcNAc => UDP-GalNAcA (module M01036, partly present)
Step 1: UDP-N-acetyl-alpha-D-glucosamine => UDP-N-acetyl-2-amino-2-deoxy-D-glucuronate. UDP-N-acetyl-alpha-D-glucosamine + 2 NAD+ + H2O <=> UDP-N-acetyl-2-amino-2-deoxy-D-glucuronate + 2 NADH + 2 H+ (R00421, EC 1.1.1.136). Catalysed by UDP-N-acetyl-D-glucosamine dehydrogenase: wbpA (Spa11_04950).
Step 2: UDP-N-acetyl-2-amino-2-deoxy-D-glucuronate <=> UDP-N-acetyl-D-galactosaminuronic acid (R08706, EC 5.1.3.45). Catalysed by UDP-N-acetylglucosamine/UDP-N-acetyl-alpha-D-glucosaminouronate 4-epimerase: Spa11_07490.
Step 3: From the substrate of step 1: UDP-N-acetyl-alpha-D-glucosamine <=> UDP-N-acetyl-D-galactosamine (R00418, EC 5.1.3.7). Catalysed by UDP-N-acetylglucosamine/UDP-N-acetyl-alpha-D-glucosaminouronate 4-epimerase: Spa11_07490.
Step 4: UDP-N-acetyl-D-galactosamine => UDP-N-acetyl-D-galactosaminuronic acid. Reaction R06894. No gene is listed for this step.

## UDP-Glc biosynthesis, Glc => UDP-Glc (module M00549, partly present)
Step 1: alpha-D-Glucose => alpha-D-Glucose 6-phosphate. ATP + alpha-D-Glucose <=> ADP + alpha-D-Glucose 6-phosphate (R01786, EC 2.7.1.2). Catalysed by glucokinase: glcK (Spa11_00180), nagK_1 (Spa11_17370), nagK_2 (Spa11_22900).
Step 2: alpha-D-Glucose 6-phosphate => D-Glucose 1-phosphate. D-Glucose 1-phosphate <=> alpha-D-Glucose 6-phosphate (R00959, EC 5.4.2.2). Catalysed by phosphoglucomutase: pgcA (Spa11_05370).
Step 3: D-Glucose 1-phosphate => UDP-glucose. Reaction R00289. No gene is listed for this step.

## UDP-GlcNAc biosynthesis, eukaryotes, Fru-6P => UDP-GlcNAc (module M00892, partly present)
Step 1: D-Fructose 6-phosphate => D-Glucosamine 6-phosphate. L-Glutamine + D-Fructose 6-phosphate <=> L-Glutamate + D-Glucosamine 6-phosphate (R00768, EC 2.6.1.16). Catalysed by glutamine---fructose-6-phosphate transaminase (isomerizing): glmS (Spa11_30210).
Step 2: D-Glucosamine 6-phosphate => N-Acetyl-D-glucosamine 6-phosphate. Reaction R02058. No gene is listed for this step.
Step 3: N-Acetyl-D-glucosamine 6-phosphate => N-Acetyl-alpha-D-glucosamine 1-phosphate. Reaction R08193. No gene is listed for this step.
Step 4: N-Acetyl-alpha-D-glucosamine 1-phosphate => UDP-N-acetyl-alpha-D-glucosamine. UTP + N-Acetyl-alpha-D-glucosamine 1-phosphate <=> Diphosphate + UDP-N-acetyl-alpha-D-glucosamine (R00416, EC 2.7.7.23). Catalysed by UDP-N-acetylglucosamine/UDP-N-acetylgalactosamine diphosphorylase: Spa11_32680; UDP-N-acetylglucosamine pyrophosphorylase: glmU (Spa11_07200).

## UDP-Xyl/L-Ara biosynthesis, UDP-Glc => UDP-Xyl => UDP-L-Ala (module M00997, partly present)
Step 1: UDP-glucose => UDP-glucuronate. UDP-glucose + H2O + 2 NAD+ <=> UDP-glucuronate + 2 NADH + 2 H+ (R00286, EC 1.1.1.22). Catalysed by UDPglucose 6-dehydrogenase: tuaD (Spa11_42630).
Step 2: UDP-glucuronate => UDP-D-xylose. UDP-glucuronate <=> UDP-D-xylose + CO2 (R01384, EC 4.1.1.35). Catalysed by UDP-glucuronate decarboxylase: Spa11_02670.
Step 3: UDP-D-xylose <=> UDP-L-arabinose. Reaction R01473. No gene is listed for this step.

## Further reactions
- UDP-N-acetyl-3-(1-carboxyvinyl)-D-glucosamine => UDP-N-acetylmuramate. UDP-N-acetylmuramate + NAD+ <=> UDP-N-acetyl-3-(1-carboxyvinyl)-D-glucosamine + NADH + H+ (R03191, EC 1.3.1.98). Catalysed by UDP-N-acetylmuramate dehydrogenase: murB (Spa11_11400).
- UDP-N-acetyl-3-(1-carboxyvinyl)-D-glucosamine => UDP-N-acetylmuramate. UDP-N-acetylmuramate + NADP+ <=> UDP-N-acetyl-3-(1-carboxyvinyl)-D-glucosamine + NADPH + H+ (R03192, EC 1.3.1.98). Catalysed by UDP-N-acetylmuramate dehydrogenase: murB.
- dTDP-glucose => dTDP-4-oxo-6-deoxy-D-glucose. dTDP-glucose <=> dTDP-4-oxo-6-deoxy-D-glucose + H2O (R06513, EC 4.2.1.46). Catalysed by dTDP-glucose 4,6-dehydratase: rfbB (Spa11_11090).
- UDP-N-acetyl-2-amino-2-deoxy-D-glucuronate => UDP-2-acetamido-2-deoxy-alpha-D-ribo-hex-3-uluronate. UDP-N-acetyl-2-amino-2-deoxy-D-glucuronate + NAD+ <=> UDP-2-acetamido-2-deoxy-alpha-D-ribo-hex-3-uluronate + NADH + H+ (R10140, EC 1.1.1.335). Catalysed by UDP-N-acetyl-2-amino-2-deoxyglucuronate dehydrogenase: ycjS_1 (Spa11_26770).
- N-Acetyl-alpha-D-galactosamine 1-phosphate => UDP-N-acetyl-D-galactosamine. UTP + N-Acetyl-alpha-D-galactosamine 1-phosphate <=> Diphosphate + UDP-N-acetyl-D-galactosamine (R10183, EC 2.7.7.83). Catalysed by UDP-N-acetylglucosamine/UDP-N-acetylgalactosamine diphosphorylase: Spa11_32680.
- 1,6-Anhydro-N-acetyl-beta-muramate => N-Acetylmuramic acid 6-phosphate. ATP + 1,6-Anhydro-N-acetyl-beta-muramate + H2O <=> ADP + N-Acetylmuramic acid 6-phosphate (R12755, EC 2.7.1.170). Catalysed by anhydro-N-acetylmuramic acid kinase: anmK_1 (Spa11_17290), anmK_2 (Spa11_28960).
- UDP-N-acetyl-alpha-D-glucosamine <=> UDP-N-acetyl-D-mannosamine (R00420, EC 5.1.3.14). Catalysed by UDP-N-acetylglucosamine 2-epimerase (non-hydrolysing): wecB (Spa11_04910).
- UDP-glucose <=> UDP-alpha-D-galactose (R00291, EC 5.1.3.2). Catalysed by UDP-glucose 4-epimerase: galE (Spa11_06290); UDP-glucose 4-epimerase: capD (Spa11_33910).
- D-Glucose 1-phosphate => ADP-glucose. ATP + D-Glucose 1-phosphate <=> Diphosphate + ADP-glucose (R00948, EC 2.7.7.27). Catalysed by glucose-1-phosphate adenylyltransferase: glgC_1 (Spa11_07610), glgC_2 (Spa11_44930).
- GDP-mannose <=> GDP-L-galactose (R00889, EC 5.1.3.18). Catalysed by GDP-D-mannose 3', 5'-epimerase: chmD (Spa11_45150).
- GDP-mannose <=> GDP-L-gulose (R07672, EC 5.1.3.18). Catalysed by GDP-D-mannose 3', 5'-epimerase: chmD.
- alpha-D-Glucose 6-phosphate <=> D-Fructose 6-phosphate (R13199, EC 5.3.1.9). Catalysed by glucose-6-phosphate isomerase: pgi (Spa11_30310).
- D-Fructose => D-Fructose 6-phosphate. ATP + D-Fructose <=> ADP + D-Fructose 6-phosphate (R00760, EC 2.7.1.4). Catalysed by fructokinase: kdgK_3 (Spa11_29090).

## Modules complete in this genome
- CMP-KDO biosynthesis, ribulose-5P => CMP-KDO (M00063)
- UDP-Gal biosynthesis, Gal => UDP-Gal (M00554)
- GDP-L-Fuc biosynthesis, GDP-Man => GDP-L-Fuc (M01016)
- GDP-Man biosynthesis, Fru-6P => GDP-Man (M01000)
